One subsystem of Clostridium acetobutylicum ATCC 824 SEED model (ModelSEED/ProjectNotebooks), a genome-scale metabolic model of Clostridium acetobutylicum ATCC 824: 7 reactions and 7 genes.

reaction | equation | compartment | EC | gene rule | PMID
D-Mannonate:NAD+ 5-oxidoreductase | NAD + D-Mannonate <=> NADH + H+ + D-Fructuronate | cytosol | 1.1.1.57 | peg.1488 | -
D-Glucuronate ketol-isomerase | Glucuronate <=> D-Fructuronate | cytosol | 5.3.1.12 | peg.858 | -
D-Altronate:NAD+ 3-oxidoreductase | NAD + D-Altronate <=> NADH + H+ + D-Tagaturonate | cytosol | 1.1.1.58 | peg.861 | -
D-Galacturonate ketol-isomerase | D-Galacturonate <=> D-Tagaturonate | cytosol | 5.3.1.12 | peg.858 | -
D-Altronate hydro-lyase | D-Altronate => H2O + 2-keto-3-deoxygluconate | cytosol | 4.2.1.7 | peg.862 | -
ATP:2-dehydro-3-deoxy-D-gluconate 6-phosphotransferase | ATP + 2-keto-3-deoxygluconate <=> ADP + 2-Keto-3-deoxy-6-phosphogluconate | cytosol | 2.7.1.45 | peg.2820 or peg.564 | -
D-mannonate hydro-lyase | D-Mannonate => H2O + 2-keto-3-deoxygluconate | cytosol | 4.2.1.8 | peg.1489 | -

Genes: peg.1488, peg.861, peg.858, peg.862, peg.1489, peg.2820, peg.564

Subsystem: D-Galacturonate Utilization